One subsystem of blankName (saracardoso/Metabolic_Models), a genome-scale metabolic model of Homo sapiens: 33 reactions and 47 genes.

reaction | equation | compartment | EC | gene rule | PMID
MAR01568 | acetaldehyde + H2O + NAD+ → acetate + 2 H+ + NADH | cytosol | 1.2.1.4, 1.2.1.5 | ALDH3B1 or ALDH3A1 or ALDH3B2 or ALDH1A3 | 11790142, 2060039, 2549038, 4387261, 8155713, 8328987 Closed in the default model.
MAR04087 | malate + NAD+ → CO2 + NADH + pyruvate | mitochondria | 1.1.1.38, 1.1.1.39 | ME2 or ME3 | 15989682, 16171388, 4407365, 4778267, 7757881, 8106447 Closed in the default model.
MAR04143 | ATP + HCO3- + pyruvate → ADP + H+ + OAA + Pi | mitochondria | 6.4.1.1 | PC | 12437512, 7918683
MAR04103 | GTP + OAA → CO2 + GDP + PEP | mitochondria | 4.1.1.32 | PCK2 | 11851336, 14505680, 728402, 8325643, 8645161
MAR04280 | H+ + NADH + pyruvate ⇌ L-lactate + NAD+ | mitochondria | 1.1.1.27 | LDHB or LDHA or UEVLD or LDHC or LDHAL6A or LDHAL6B | 12042361, 17045662, 7449128, 9927705, 18253497
MAR04089 | malate + NADP+ → CO2 + NADPH + pyruvate | cytosol | 1.1.1.38, 1.1.1.40 | RWDD2A or ME1 | 15989682, 16171388, 1935931, 4407365, 4778267, 7757881, 8106447 Closed in the default model.
MAR08512 | D-lactate + NAD+ ⇌ H+ + NADH + pyruvate | cytosol | 1.1.2.4 | LDHD | -
MAR04091 | malate + NADP+ → CO2 + NADPH + pyruvate | mitochondria | 1.1.1.38, 1.1.1.40 | ME2 or ME3 | 15989682, 16171388, 1935931, 4407365, 4778267, 7757881, 8106447 Closed in the default model.
MAR04093 | acetyl-CoA + H2O → acetate + CoA + H+ | cytosol | 3.1.2.1 | ACOT12 | 11322891, 12545200, 16951743, 34392, 6151837, 7696329 Closed in the default model.
MAR04095 | acetyl-CoA + H2O → acetate + CoA + H+ | mitochondria | 3.1.2.1 | ACOT12 | 11322891, 12545200, 16951743, 34392, 6151837, 7696329 Closed in the default model.
MAR04101 | GTP + OAA → CO2 + GDP + PEP | cytosol | 4.1.1.32 | PCK1 | 11851336, 14505680, 728402, 8325643, 8645161
MAR04193 | CDP + H+ + PEP → CTP + pyruvate | cytosol | 2.7.1.40 | PKM or PKLR | 1009117, 7154942
MAR08498 | acetone + H+ + NADPH + O2 → H2O + hydroxyacetone + NADP+ | cytosol | - | CYP2E1 | - Closed in the default model.
MAR08499 | H+ + hydroxyacetone + NADPH + O2 → 2 H2O + methylglyoxal + NADP+ | cytosol | - | CYP2E1 | - Closed in the default model.
MAR03853 | GSH + methylglyoxal → (R)-S-lactoylglutathione | cytosol | 4.4.1.5 | GLO1 or GLOD4 | -
MAR03857 | (R)-S-lactoylglutathione + H2O → D-lactate + GSH + H+ | cytosol | 3.1.2.6 | HAGH or HAGHL | - Closed in the default model.
MAR03859 | D-lactate [cytosol] + 2 ferricytochrome C [mitochondria] → 2 ferrocytochrome C [mitochondria] + 2 H+ [cytosol] + pyruvate [cytosol] | several | 1.1.2.4 | LDHD or CYB5D1 | - Closed in the default model.
MAR08502 | (R)-S-lactoylglutathione + H+ + NADH ⇌ D-lactaldehyde + GSH + NAD+ | cytosol | 1.1.1.1 | ADHFE1 or ADH6 or ADH1A or ADH7 or ADH1B or ADH5 or ADH4 or ADH1C | -
MAR08504 | D-lactaldehyde + H2O + NAD+ → D-lactate + 2 H+ + NADH | cytosol | 1.2.1.3 | ALDH3A2 or ALDH2 or ALDH1B1 or ALDH9A1 or ALDH7A1 | - Closed in the default model.
MAR08509 | D-lactaldehyde + H+ + NADPH → NADP+ + propane-1,2-diol | cytosol | 1.1.1.21, 1.1.1.2 | AKR7A2 or AKR1B1 or AKR1A1 | -
MAR08507 | NAD+ + propane-1,2-diol → D-lactaldehyde + H+ + NADH | cytosol | - | ADHFE1 or ADH6 or PTGR3 or ADH1A or ADH7 or ADH1B or ADH5 or ADH4 or ADH1C | - Closed in the default model.
MAR08508 | NAD+ + propane-1,2-diol → H+ + lactaldehyde + NADH | cytosol | - | ADHFE1 or ADH6 or PTGR3 or ADH1A or ADH7 or ADH1B or ADH5 or ADH4 or ADH1C | - Closed in the default model.
MAR03855 | H+ + lactaldehyde + NADPH → NADP+ + propane-1,2-diol | cytosol | 1.1.1.21 | AKR1B1 or AKR1B10 | -
MAR08503 | H2O + lactaldehyde + NAD+ → 2 H+ + L-lactate + NADH | cytosol | 1.2.1.4, 1.2.1.5 | ALDH3B1 or ALDH3A2 or ALDH3A1 or ALDH3B2 or ALDH9A1 or ALDH7A1 or ALDH1A3 | - Closed in the default model.
MAR08514 | 2 ferricytochrome C [mitochondria] + L-lactate [cytosol] → 2 ferrocytochrome C [mitochondria] + 2 H+ [cytosol] + pyruvate [cytosol] | several | 1.1.2.4 | LDHD or CYB5D1 | - Closed in the default model.
MAR03854 | H+ + methylglyoxal + NADH → lactaldehyde + NAD+ | cytosol | 1.1.1.21 | AKR1B1 or AKR1B10 | -
MAR08497 | H+ + methylglyoxal + NADPH → hydroxyacetone + NADP+ | cytosol | 1.1.1.21, 1.1.1.2 | AKR7A2 or AKR1B1 or AKR1A1 | -
MAR08500 | H+ + hydroxyacetone + NADPH → NADP+ + propane-1,2-diol | cytosol | 1.1.1.21, 1.1.1.2 | AKR7A2 or AKR1B1 or AKR1A1 | -
MAR08501 | H+ + methylglyoxal + NADPH → D-lactaldehyde + NADP+ | cytosol | 1.1.1.79, 1.1.1.81 | GRHPR | -
MAR08506 | H2O + lactaldehyde + NAD+ → 2 H+ + L-lactate + NADH | mitochondria | 1.2.1.3 | ALDH3A2 or ALDH2 or ALDH1B1 or ALDH9A1 or ALDH7A1 | - Closed in the default model.
MAR08511 | (R)-S-lactoylglutathione + H2O → D-lactate + GSH + H+ | mitochondria | 3.1.2.6 | HAGH or HAGHL | -
MAR08516 | DHAP → methylglyoxal + Pi | cytosol | - | AUH | -
MAR08517 | GAP → methylglyoxal + Pi | cytosol | 4.2.3.3 | - | - Closed in the default model.

Subsystem: Pyruvate metabolism